One subsystem of 163665.0 (lanl/friendlyNets), a genome-scale metabolic model of Dysgonomonas mossii: 11 reactions and 30 genes.
The model file names no subsystems; reactions are grouped by the subsystem or pathway that their identifiers have in BiGG, VMH, KEGG or MetaCyc, so a group may be only a fragment of its pathway.

1. maltose glucohydrolase, EC 3.2.1.20
   Maltose + H2O => 2 D-Glucose  (cytosol)
   Genes: MBN9301923.1 or MBN9302241.1

2. Amylomaltase (maltotetraose), EC 2.4.1.25, 2.4.1.8, 3.2.1.20
   Maltose + Maltotetraose <=> D-Glucose + Maltopentaose  (cytosol)
   Genes: MBN9301396.1

3. Maltose:phosphate 1-beta-D-glucosyltransferase, EC 2.4.1.8
   Phosphate + Maltose <=> beta-D-Glucose 1-phosphate + D-Glucose  (cytosol)
   Genes: MBN9303048.1

4. Amylomaltase (maltopentaose), EC 2.4.1.25, 2.4.1.8, 3.2.1.20
   Maltose + Maltopentaose <=> Maltohexaose + D-Glucose  (cytosol)
   Genes: MBN9301396.1

5. Amylomaltase (maltotriose), EC 2.4.1.25, 2.4.1.8, 3.2.1.20
   Amylotriose + Maltose <=> D-Glucose + Maltotetraose  (cytosol)
   Genes: MBN9301396.1

6. alpha,alpha-Trehalose glucohydrolase, EC 3.2.1.28
   H2O + TRHL <=> 2 D-Glucose  (cytosol)
   Genes: MBN9301933.1

7. cellobiose:phosphate alpha-D-glucosyltransferase, EC 2.4.1.20
   Phosphate + CELB <=> D-Glucose + Glucose-1-phosphate  (cytosol)
   Genes: MBN9301735.1

8. alpha,alpha-Trehalose-6-phosphate phosphoglucohydrolase, EC 3.2.1.122, 3.2.1.93
   D-Glucose + D-glucose-6-phosphate => H2O + Trehalose 6-phosphate  (cytosol)

9. Trehalose-6-phosphate phosphohydrolase, EC 3.1.3.12
   Trehalose 6-phosphate + H2O => TRHL + Phosphate  (cytosol)
   Genes: MBN9300357.1 or MBN9303237.1

10. beta-D-Glucose 1-phosphate 1,6-phosphomutase, EC 5.4.2.6
   beta-D-Glucose 1-phosphate <=> beta-D-Glucose 6-phosphate  (cytosol)
   Genes: MBN9303079.1 or MBN9302404.1

11. cellobiose glucohydrolase, EC 3.2.1.21, 3.2.1.74
   CELB + H2O => 2 D-Glucose  (cytosol)
   Genes: MBN9301424.1 or MBN9302000.1 or MBN9303043.1 or MBN9301427.1 or MBN9302383.1 or MBN9303371.1 or MBN9302661.1 or MBN9303144.1 or MBN9303457.1 or MBN9300785.1 or MBN9303028.1 or MBN9301997.1 or MBN9300969.1 or MBN9302654.1 or MBN9301901.1 or MBN9301736.1 or MBN9302660.1 or MBN9302473.1 or MBN9303042.1 or MBN9302662.1

Genes: MBN9301923.1, MBN9302241.1, MBN9301396.1, MBN9303048.1, MBN9300357.1, MBN9303237.1, MBN9303079.1, MBN9302404.1, MBN9301424.1, MBN9302000.1, MBN9303043.1, MBN9301427.1, MBN9302383.1, MBN9303371.1, MBN9302661.1, MBN9303144.1, MBN9303457.1, MBN9300785.1, MBN9303028.1, MBN9301997.1, MBN9300969.1, MBN9302654.1, MBN9301901.1, MBN9301736.1, MBN9302660.1, MBN9302473.1, MBN9303042.1, MBN9302662.1, MBN9301933.1, MBN9301735.1

Subsystem: Starch and sucrose metabolism